One subsystem of AGORA2 Bacillus mycoides BHP, a genome-scale metabolic model of Bacillus mycoides BHP, version 2.01: 21 reactions and 18 genes.

1. 4-amino-4-deoxychorismate synthase, EC 2.6.1.85
   chorismate + L-glutamine → 4-amino-4-deoxychorismate + L-glutamate  (cytosol)
   Genes: Bacillus_mycoides_BHP__.RAST.CDS.2781 or Bacillus_mycoides_BHP__.RAST.CDS.3887 or Bacillus_mycoides_BHP__.RAST.CDS.2780
   MetaNetX MNXR30623

2. 4-aminobenzoate synthase, EC 4.1.3.38
   4-amino-4-deoxychorismate → 4-Aminobenzoate + H+ + Pyruvate  (cytosol)
   Genes: Bacillus_mycoides_BHP__.RAST.CDS.2782 or Bacillus_mycoides_BHP__.RAST.CDS.3629
   MetaNetX MNXR467

3. dihydropteroate synthase, EC 2.5.1.15
   2-Amino-4-hydroxy-6-hydroxymethyl-7,8-dihydropteridine + 4-Aminobenzoate → Dihydropteroate + H2O  (cytosol)
   Genes: Bacillus_mycoides_BHP__.RAST.CDS.2783
   MetaNetX MNXR1587

4. dihydrofolate synthase, EC 6.3.2.12
   ATP + Dihydropteroate + L-glutamate → ADP + 7,8-Dihydrofolate + H+ + phosphate  (cytosol)
   Genes: Bacillus_mycoides_BHP__.RAST.CDS.1714 and Bacillus_mycoides_BHP__.RAST.CDS.1714
   MetaNetX MNXR32670

5. dihydrofolate reductase, EC 1.5.1.3
   7,8-Dihydrofolate + NADP+ ⇌ Folate + NADPH  (cytosol)
   Genes: Bacillus_mycoides_BHP__.RAST.CDS.4895 or Bacillus_mycoides_BHP__.RAST.CDS.3326
   MetaNetX MNXR2269

6. Dihydrofolate Reductase, EC 1.5.1.3
   7,8-Dihydrofolate + H+ + NADPH ⇌ NADP+ + 5,6,7,8-Tetrahydrofolate  (cytosol)
   Genes: Bacillus_mycoides_BHP__.RAST.CDS.3326 or Bacillus_mycoides_BHP__.RAST.CDS.4895
   Rhea 15012; KEGG R00939; MetaNetX MNXR97401

7. TetrahydrofolateL-glutamate gamma-ligase (ADP-forming), EC 6.3.2.17
   ATP + L-glutamate + 5,6,7,8-Tetrahydrofolate → ADP + H+ + phosphate + Tetrahydrofolyl-[Glu](2)  (cytosol)
   Genes: Bacillus_mycoides_BHP__.RAST.CDS.1714 and Bacillus_mycoides_BHP__.RAST.CDS.1714
   MetaNetX MNXR82872

8. Formate-Tetrahydrofolate Ligase, EC 6.3.2.17
   ATP + Formate + 5,6,7,8-Tetrahydrofolate → 10-Formyltetrahydrofolate + ADP + phosphate  (cytosol)
   Genes: Bacillus_mycoides_BHP__.RAST.CDS.4750
   MetaNetX MNXR2319

9. Folylpolyglutamate Synthetase (10Fthf), EC 6.3.2.17
   10-Formyltetrahydrofolate + ATP + 4 L-glutamate → 10-formyltetrahydrofolate-[Glu](5) + ADP + 3 H2O + H+ + phosphate  (cytosol)
   Genes: Bacillus_mycoides_BHP__.RAST.CDS.1714 and Bacillus_mycoides_BHP__.RAST.CDS.1714
   MetaNetX MNXR81305

10. Methenyltetrahydrofolate Cyclohydrolase, EC 3.5.4.9
   H2O + 5,10-Methenyltetrahydrofolate ⇌ 10-Formyltetrahydrofolate + H+  (cytosol)
   Genes: Bacillus_mycoides_BHP__.RAST.CDS.4750 or (Bacillus_mycoides_BHP__.RAST.CDS.1433 and Bacillus_mycoides_BHP__.RAST.CDS.1433)
   Rhea 23703; KEGG R01655; MetaNetX MNXR101748

11. dihydropteroate synthase, EC 2.5.1.15
   2-Amino-4-hydroxy-6-hydroxymethyl-7,8-dihydropteridine diphosphate + 4-Aminobenzoate → Dihydropteroate + Diphosphate  (cytosol)
   Genes: Bacillus_mycoides_BHP__.RAST.CDS.2783
   MetaNetX MNXR69004

12. alkaline phosphatase (Dihydroneopterin), EC 3.1.3.1
   7,8-dihydroneopterin 3-triphosphate(4-) + 3 H2O → Dihydroneopterin + 2 H+ + 3 phosphate  (cytosol)
   Genes: Bacillus_mycoides_BHP__.RAST.CDS.5994 or Bacillus_mycoides_BHP__.RAST.CDS.1600
   MetaNetX MNXR603

13. dihydroneopterin aldolase, EC 4.1.2.25
   Dihydroneopterin → 2-Amino-4-hydroxy-6-hydroxymethyl-7,8-dihydropteridine + glycolaldehyde  (cytosol)
   Genes: Bacillus_mycoides_BHP__.RAST.CDS.2784
   MetaNetX MNXR1567

14. 2-amino-4-hydroxy-6-hydroxymethyldihydropteridine diphosphokinase, EC 2.7.6.3
   2-Amino-4-hydroxy-6-hydroxymethyl-7,8-dihydropteridine + ATP → 2-Amino-4-hydroxy-6-hydroxymethyl-7,8-dihydropteridine diphosphate + AMP + H+  (cytosol)
   Genes: Bacillus_mycoides_BHP__.RAST.CDS.2785
   MetaNetX MNXR55638

15. 5-Formethyltetrahydrofolate Cyclo-Ligase, EC 6.3.3.2
   5-formyltetrahydrofolate(2-) + ATP → ADP + 5,10-Methenyltetrahydrofolate + phosphate  (cytosol)
   Genes: Bacillus_mycoides_BHP__.RAST.CDS.1517
   Rhea 10491; KEGG R02301; MetaNetX MNXR99668

16. Methylenetetrahydrofolate Dehydrogenase (NADP), EC 1.5.1.5
   5,10-Methylenetetrahydrofolate + NADP+ ⇌ 5,10-Methenyltetrahydrofolate + NADPH  (cytosol)
   Genes: Bacillus_mycoides_BHP__.RAST.CDS.1433 and Bacillus_mycoides_BHP__.RAST.CDS.1433
   Rhea 22815; KEGG R01220; MetaNetX MNXR101749

17. methylenetetrahydrofolate reductase NADPH2, EC 1.5.1.20
   5-Methyltetrahydrofolate + NADP+ ⇌ 2 H+ + 5,10-Methylenetetrahydrofolate + NADPH  (cytosol)
   Genes: Bacillus_mycoides_BHP__.RAST.CDS.1508
   MetaNetX MNXR3645

18. GTP 7, 8-8, 9-Dihydrolase, EC 3.5.4.16
   GTP + H2O → Formamidopyrimidine nucleoside triphosphate  (cytosol)
   Genes: Bacillus_mycoides_BHP__.RAST.CDS.4160
   MetaNetX MNXR2834

19. Formamidopyrimidine Nucleoside Triphosphate 7, 8-8, 9-Dihydrolase, EC 3.5.4.16
   Formamidopyrimidine nucleoside triphosphate + H2O → 2,5-Diaminopyrimidine nucleoside triphosphate + Formate + H+  (cytosol)
   Genes: Bacillus_mycoides_BHP__.RAST.CDS.4160
   MetaNetX MNXR85297

20. GTP 7, 8-8, 9-Dihydrolase, EC 3.5.4.16
   2,5-Diaminopyrimidine nucleoside triphosphate → 2,5-Diamino-6-(5-triphosphoryl-3,4-trihydroxy-2-oxopentyl)- amino-4-oxopyrimidine  (cytosol)
   Genes: Bacillus_mycoides_BHP__.RAST.CDS.4160
   MetaNetX MNXR74388

21. 2-Amino-4-Hydroxy-6- (Erythro-1, 2, 3-Trihydroxypropyl) Dihydropteridine Triphosphate 7, 8-8, 9-Dihydrolase, EC 3.5.4.16
   7,8-dihydroneopterin 3-triphosphate(4-) + H2O → 2,5-Diamino-6-(5-triphosphoryl-3,4-trihydroxy-2-oxopentyl)- amino-4-oxopyrimidine  (cytosol)
   Genes: Bacillus_mycoides_BHP__.RAST.CDS.4160
   MetaNetX MNXR74304

Subsystem: Folate metabolism